Biosynthesis of secondary metabolites - Gynuella sunshinyii (part 3 of 3)
KEGG pathway gsn01110
Organism: Gynuella sunshinyii (Prokaryotes > Bacteria > other Gammaproteobacteria > Gynuella)
The steps and any description are KEGG's general ones. This genome's genes are matched to them by orthology.

Further reactions
* 2-Phospho-D-glycerate <=> Phosphoenolpyruvate. 2-Phospho-D-glycerate <=> Phosphoenolpyruvate + H2O (R00658, EC 4.2.1.11). Catalysed by enolase 1/2/3: YC6258_02655.
* 2-Phospho-D-glycerate <=> 3-Phospho-D-glycerate (R01518, EC 5.4.2.12). Catalysed by 2,3-bisphosphoglycerate-independent phosphoglycerate mutase: YC6258_01986.
* Ammonia <=> L-Glutamine. L-Glutamine + H2O <=> L-Glutamate + Ammonia (R00256, EC 6.3.5.5). Catalysed by carbamoyl-phosphate synthase large subunit: YC6258_00302; carbamoyl-phosphate synthase small subunit: YC6258_00301.
* L-Proline <=> (S)-1-Pyrroline-5-carboxylate. L-Proline + NAD+ <=> (S)-1-Pyrroline-5-carboxylate + NADH + H+ (R01248, EC 1.5.1.2). Catalysed by pyrroline-5-carboxylate reductase: YC6258_00871, YC6258_05752.
* L-Proline <=> (S)-1-Pyrroline-5-carboxylate. L-Proline + NADP+ <=> (S)-1-Pyrroline-5-carboxylate + NADPH + H+ (R01251, EC 1.5.1.2). Catalysed by pyrroline-5-carboxylate reductase: YC6258_00871, YC6258_05752.
* L-Proline <=> (S)-1-Pyrroline-5-carboxylate. L-Proline + Quinone <=> (S)-1-Pyrroline-5-carboxylate + Hydroquinone (R01253, EC 1.5.5.2). Catalysed by RHH-type transcriptional regulator, proline utilization regulon repressor / proline dehydrogenase / delta 1-pyrroline-5-carboxylate dehydrogenase: YC6258_03236.
* ATP + Glycerol <=> ADP + sn-Glycerol 3-phosphate (R00847, EC 2.7.1.30). Catalysed by glycerol kinase: YC6258_03024.
* CDP-diacylglycerol <=> Phosphatidylserine. CDP-diacylglycerol + L-Serine <=> CMP + Phosphatidylserine (R01800, EC 2.7.8.8). Catalysed by CDP-diacylglycerol---serine O-phosphatidyltransferase: YC6258_05151, YC6258_05364.
* Phosphatidylserine <=> Phosphatidylethanolamine. Phosphatidylserine <=> Phosphatidylethanolamine + CO2 (R02055, EC 4.1.1.65). Catalysed by phosphatidylserine decarboxylase: YC6258_02350, YC6258_05153.
* Phosphatidate <=> CDP-diacylglycerol. CTP + Phosphatidate <=> Diphosphate + CDP-diacylglycerol (R01799, EC 2.7.7.41). Catalysed by phosphatidate cytidylyltransferase: YC6258_02640.
* Phosphatidate <=> 1-Acyl-sn-glycerol 3-phosphate. Phosphatidate + CoA <=> 1-Acyl-sn-glycerol 3-phosphate + Acyl-CoA (R02241, EC 2.3.1.51). Catalysed by 1-acyl-sn-glycerol-3-phosphate acyltransferase: YC6258_00614.
* Phosphatidylcholine <=> 1,2-Diacyl-sn-glycerol. Phosphatidylcholine + H2O <=> 1,2-Diacyl-sn-glycerol + Choline phosphate (R01312, EC 3.1.4.3). Catalysed by phospholipase C: YC6258_04969.
* 1,2-Diacyl-sn-glycerol <=> Phosphatidate. ATP + 1,2-Diacyl-sn-glycerol <=> ADP + Phosphatidate (R02240, EC 2.7.1.107). Catalysed by diacylglycerol kinase (ATP): YC6258_04711.
* Phosphatidylethanolamine <=> 1,2-Diacyl-sn-glycerol. Phosphatidylethanolamine + H2O <=> 1,2-Diacyl-sn-glycerol + Ethanolamine phosphate (R02052, EC 3.1.4.3). Catalysed by phospholipase C: YC6258_04969.
* ADP <=> ATP. ATP + NDP <=> ADP + Nucleoside triphosphate (R00331, EC 2.7.4.6). Catalysed by nucleoside-diphosphate kinase: YC6258_02449.
* L-Glutamate 5-semialdehyde <=> L-Glutamyl 5-phosphate. L-Glutamate 5-semialdehyde + Orthophosphate + NADP+ <=> L-Glutamyl 5-phosphate + NADPH + H+ (R03313, EC 1.2.1.41). Catalysed by glutamate-5-semialdehyde dehydrogenase: YC6258_02422.
* N-Acetyl-L-glutamate 5-semialdehyde <=> N-Acetyl-L-glutamate 5-phosphate. N-Acetyl-L-glutamate 5-semialdehyde + Orthophosphate + NADP+ <=> N-Acetyl-L-glutamate 5-phosphate + NADPH + H+ (R03443, EC 1.2.1.38). Catalysed by N-acetyl-gamma-glutamyl-phosphate reductase: YC6258_02374.
* L-Ornithine <=> Putrescine. L-Ornithine <=> Putrescine + CO2 (R00670, EC 4.1.1.17). Catalysed by ornithine decarboxylase: YC6258_04934.
* S-Adenosylmethioninamine + Putrescine <=> Spermidine. S-Adenosylmethioninamine + Putrescine <=> 5'-Methylthioadenosine + Spermidine (R01920, EC 2.5.1.16). Catalysed by spermidine synthase: YC6258_00162.
* sn-Glycerol 3-phosphate <=> Glycerone phosphate. sn-Glycerol 3-phosphate + NAD+ <=> Glycerone phosphate + NADH + H+ (R00842, EC 1.1.1.94). Catalysed by glycerol-3-phosphate dehydrogenase (NAD(P)+): YC6258_03137.
* sn-Glycerol 3-phosphate <=> Glycerone phosphate. sn-Glycerol 3-phosphate + NADP+ <=> Glycerone phosphate + NADPH + H+ (R00844, EC 1.1.1.94). Catalysed by glycerol-3-phosphate dehydrogenase (NAD(P)+): YC6258_03137.
* sn-Glycerol 3-phosphate <=> Glycerone phosphate. sn-Glycerol 3-phosphate + FAD <=> Glycerone phosphate + FADH2 (R00848, EC 1.1.5.3). Catalysed by glycerol-3-phosphate dehydrogenase: YC6258_03023.
* D-Ribulose 5-phosphate <=> D-Xylulose 5-phosphate (R01529, EC 5.1.3.1). Catalysed by ribulose-phosphate 3-epimerase: YC6258_02231.
* 2-Polyprenyl-6-methoxyphenol <=> 2-Polyprenyl-6-methoxy-1,4-benzoquinone. 2-Polyprenyl-6-methoxyphenol + Oxygen <=> 2-Polyprenyl-6-methoxy-1,4-benzoquinone + H2O (R08773, EC 1.14.13.-). Catalysed by 2-octaprenyl-6-methoxyphenol hydroxylase: YC6258_01965.
* 2-Polyprenyl-6-methoxy-1,4-benzoquinone <=> 2-Polyprenyl-3-methyl-6-methoxy-1,4-benzoquinone. 2-Polyprenyl-6-methoxy-1,4-benzoquinone + S-Adenosyl-L-methionine <=> 2-Polyprenyl-3-methyl-6-methoxy-1,4-benzoquinone + S-Adenosyl-L-homocysteine (R08774). Catalysed by demethylmenaquinone methyltransferase / 2-methoxy-6-polyprenyl-1,4-benzoquinol methylase: YC6258_01068.
* 2-Polyprenyl-3-methyl-6-methoxy-1,4-benzoquinone <=> 2-Polyprenyl-3-methyl-5-hydroxy-6-methoxy-1,4-benzoquinone. 2-Polyprenyl-3-methyl-6-methoxy-1,4-benzoquinone + Reduced acceptor + Oxygen <=> 2-Polyprenyl-3-methyl-5-hydroxy-6-methoxy-1,4-benzoquinone + Acceptor + H2O (R08775, EC 1.14.13.-). Catalysed by 3-demethoxyubiquinol 3-hydroxylase: YC6258_02360.
* D-Fructose 6-phosphate <=> D-Fructose 1,6-bisphosphate. ATP + D-Fructose 6-phosphate <=> ADP + D-Fructose 1,6-bisphosphate (R00756, EC 2.7.1.11). Catalysed by 6-phosphofructokinase 1: YC6258_05819.
* D-Fructose 1,6-bisphosphate <=> Glycerone phosphate + D-Glyceraldehyde 3-phosphate (R01068, EC 4.1.2.13). Catalysed by fructose-bisphosphate aldolase, class II: YC6258_01814.
* D-Glyceraldehyde 3-phosphate <=> Glycerone phosphate (R01015, EC 5.3.1.1). Catalysed by triosephosphate isomerase (TIM): YC6258_05250.
* D-Glyceraldehyde 3-phosphate <=> 3-Phospho-D-glyceroyl phosphate. D-Glyceraldehyde 3-phosphate + Orthophosphate + NAD+ <=> 3-Phospho-D-glyceroyl phosphate + NADH + H+ (R01061, EC 1.2.1.12). Catalysed by glyceraldehyde 3-phosphate dehydrogenase (phosphorylating): YC6258_02921, YC6258_02962, YC6258_03488.
* D-Glyceraldehyde 3-phosphate + D-Fructose 6-phosphate <=> D-Erythrose 4-phosphate + D-Xylulose 5-phosphate. D-Fructose 6-phosphate + D-Glyceraldehyde 3-phosphate <=> D-Erythrose 4-phosphate + D-Xylulose 5-phosphate (R01067, EC 2.2.1.1). Catalysed by transketolase: YC6258_00510.
* D-Glyceraldehyde 3-phosphate + Sedoheptulose 7-phosphate <=> D-Xylulose 5-phosphate + D-Ribose 5-phosphate. Sedoheptulose 7-phosphate + D-Glyceraldehyde 3-phosphate <=> D-Ribose 5-phosphate + D-Xylulose 5-phosphate (R01641, EC 2.2.1.1). Catalysed by transketolase: YC6258_00510.
* D-Ribose 5-phosphate <=> 5-Phospho-alpha-D-ribose 1-diphosphate. ATP + D-Ribose 5-phosphate <=> AMP + 5-Phospho-alpha-D-ribose 1-diphosphate (R01049, EC 2.7.6.1). Catalysed by ribose-phosphate pyrophosphokinase: YC6258_01219, YC6258_04379.
* D-Ribose 5-phosphate <=> D-Ribulose 5-phosphate (R01056, EC 5.3.1.6). Catalysed by ribose 5-phosphate isomerase A: YC6258_02320.
* D-Glyceraldehyde 3-phosphate + Sedoheptulose 7-phosphate <=> D-Erythrose 4-phosphate + D-Fructose 6-phosphate. Sedoheptulose 7-phosphate + D-Glyceraldehyde 3-phosphate <=> D-Erythrose 4-phosphate + D-Fructose 6-phosphate (R08575, EC 2.2.1.2). Catalysed by transaldolase: YC6258_03371.
* D-Fructose 6-phosphate <=> D-Fructose 1,6-bisphosphate. D-Fructose 1,6-bisphosphate + H2O <=> D-Fructose 6-phosphate + Orthophosphate (R00762, EC 3.1.3.11). Catalysed by fructose-1,6-bisphosphatase I: YC6258_01884.
* L-2-Aminoadipate <=> 2-Oxoadipate. L-2-Aminoadipate + 2-Oxoglutarate <=> 2-Oxoadipate + L-Glutamate (R01939, EC 2.6.1.39). Catalysed by 2-aminoadipate transaminase: YC6258_05537.
* 2-Oxoadipate <=> Glutaryl-CoA. 2-Oxoadipate + CoA + NAD+ <=> Glutaryl-CoA + CO2 + NADH + H+ (R01933, EC 1.2.1.-). Catalysed by dihydrolipoyl dehydrogenase: YC6258_03336, YC6258_05375; 2-oxoglutarate dehydrogenase E2 component (dihydrolipoamide succinyltransferase): YC6258_03335.
* Indole <=> L-Tryptophan. L-Serine + Indole <=> L-Tryptophan + H2O (R00674, EC 4.2.1.20). Catalysed by tryptophan synthase alpha chain: YC6258_02952; tryptophan synthase beta chain: YC6258_02951.
* S-Adenosyl-L-methionine <=> S-Adenosylmethioninamine. S-Adenosyl-L-methionine + H+ <=> S-Adenosylmethioninamine + CO2 (R00178, EC 4.1.1.50). Catalysed by S-adenosylmethionine decarboxylase: YC6258_04371.
* Urea <=> Urea-1-carboxylate. ATP + Urea + HCO3- <=> ADP + Orthophosphate + Urea-1-carboxylate (R00774, EC 6.3.4.6). Catalysed by urea/guanidine carboxylase: YC6258_03692.
* Urea-1-carboxylate <=> CO2. Urea-1-carboxylate + H2O <=> 2 CO2 + 2 Ammonia (R00005, EC 3.5.1.54). Catalysed by allophanate hydrolase: YC6258_03691.
* L-Arginine <=> Agmatine. L-Arginine <=> Agmatine + CO2 (R00566, EC 4.1.1.19). Catalysed by arginine decarboxylase: YC6258_00901.
* Prephenate <=> 3-(4-Hydroxyphenyl)pyruvate. Prephenate + NAD+ <=> 3-(4-Hydroxyphenyl)pyruvate + CO2 + NADH + H+ (R01728, EC 1.3.1.12). Catalysed by cyclohexadieny/prephenate dehydrogenase: YC6258_04415.
* Isocitrate <=> Oxalosuccinate. Isocitrate + NADP+ <=> Oxalosuccinate + NADPH + H+ (R01899, EC 1.1.1.42). Catalysed by isocitrate dehydrogenase: YC6258_03359.
* Oxalosuccinate <=> 2-Oxoglutarate. Oxalosuccinate <=> 2-Oxoglutarate + CO2 (R00268, EC 1.1.1.42). Catalysed by isocitrate dehydrogenase: YC6258_03359.
* (S)-Malate <=> Fumarate. (S)-Malate <=> Fumarate + H2O (R01082, EC 4.2.1.2). Catalysed by fumarate hydratase, class I: YC6258_04591.
* D-Glucose 1-phosphate <=> alpha-D-Glucose 6-phosphate (R00959, EC 5.4.2.2). Catalysed by phosphomannomutase / phosphoglucomutase: YC6258_01082.
* alpha-D-Glucose 6-phosphate <=> beta-D-Glucose 6-phosphate (R02739, EC 5.1.3.15, 5.3.1.9). Catalysed by glucose-6-phosphate 1-epimerase: YC6258_02437; glucose-6-phosphate isomerase: YC6258_05219.
* beta-D-Glucose 6-phosphate <=> D-Glucono-1,5-lactone 6-phosphate. beta-D-Glucose 6-phosphate + NADP+ <=> D-Glucono-1,5-lactone 6-phosphate + NADPH + H+ (R02736, EC 1.1.1.363, 1.1.1.49). Catalysed by glucose-6-phosphate 1-dehydrogenase: YC6258_02923.
* D-Glucono-1,5-lactone 6-phosphate <=> 6-Phospho-D-gluconate. D-Glucono-1,5-lactone 6-phosphate + H2O <=> 6-Phospho-D-gluconate (R02035, EC 3.1.1.31). Catalysed by 6-phosphogluconolactonase: YC6258_02924.
* 6-Phospho-D-gluconate <=> D-Ribulose 5-phosphate. 6-Phospho-D-gluconate + NADP+ <=> D-Ribulose 5-phosphate + CO2 + NADPH + H+ (R01528, EC 1.1.1.44). Catalysed by 6-phosphogluconate dehydrogenase: YC6258_04699.
* 6-Phospho-D-gluconate <=> D-Ribulose 5-phosphate. 6-Phospho-D-gluconate + NAD+ <=> D-Ribulose 5-phosphate + CO2 + NADH + H+ (R10221, EC 1.1.1.343). Catalysed by 6-phosphogluconate dehydrogenase: YC6258_04699.
* beta-D-Glucose 6-phosphate <=> D-Glucono-1,5-lactone 6-phosphate. beta-D-Glucose 6-phosphate + NAD+ <=> D-Glucono-1,5-lactone 6-phosphate + NADH + H+ (R10907, EC 1.1.1.363). Catalysed by glucose-6-phosphate 1-dehydrogenase: YC6258_02923.
* alpha-D-Glucose 6-phosphate <=> beta-D-Fructose 6-phosphate (R02740, EC 5.3.1.9). Catalysed by glucose-6-phosphate isomerase: YC6258_05219.
* alpha-D-Glucose 6-phosphate <=> D-Fructose 6-phosphate (R13199, EC 5.3.1.9). Catalysed by glucose-6-phosphate isomerase: YC6258_05219.
* D-Glucose 1-phosphate <=> D-Glucose 6-phosphate (R08639, EC 5.4.2.2). Catalysed by phosphomannomutase / phosphoglucomutase: YC6258_01082.
* D-Glucose 6-phosphate <=> D-Glucose. ATP + D-Glucose <=> ADP + D-Glucose 6-phosphate (R00299, EC 2.7.1.2). Catalysed by glucokinase: YC6258_02926.
* D-Gluconic acid <=> 6-Phospho-D-gluconate. ATP + D-Gluconic acid <=> ADP + 6-Phospho-D-gluconate (R01737, EC 2.7.1.12). Catalysed by gluconokinase: YC6258_05729.
* D-Glucose 6-phosphate <=> D-Fructose 6-phosphate (R00771, EC 5.3.1.9). Catalysed by glucose-6-phosphate isomerase: YC6258_05219.
* 1D-myo-Inositol 3-phosphate <=> myo-Inositol. 1D-myo-Inositol 3-phosphate + H2O <=> myo-Inositol + Orthophosphate (R01187, EC 3.1.3.25). Catalysed by myo-inositol-1(or 4)-monophosphatase: YC6258_00300, YC6258_04050.
* myo-Inositol <=> 2,4,6/3,5-Pentahydroxycyclohexanone. myo-Inositol + NAD+ <=> 2,4,6/3,5-Pentahydroxycyclohexanone + NADH + H+ (R01183, EC 1.1.1.18). Catalysed by myo-inositol 2-dehydrogenase / D-chiro-inositol 1-dehydrogenase: YC6258_01171, YC6258_01233.
* Starch <=> D-Glucose 1-phosphate. Starch + Orthophosphate <=> Amylose + D-Glucose 1-phosphate (R02111, EC 2.4.1.1). Catalysed by glycogen phosphorylase: YC6258_03298; 4-alpha-glucanotransferase: YC6258_02929; pullulanase: YC6258_04841.
* Starch <=> Maltose + Dextrin. Starch <=> Dextrin + Maltose (R02112, EC 3.2.1.133, 3.2.1.2). Catalysed by beta-amylase: YC6258_01748; cyclomaltodextrinase / maltogenic alpha-amylase / neopullulanase: YC6258_04628.
* Maltodextrin <=> Maltose. Maltodextrin + H2O <=> Maltose (R11262, EC 3.2.1.133, 3.2.1.2). Catalysed by beta-amylase: YC6258_01748; cyclomaltodextrinase / maltogenic alpha-amylase / neopullulanase: YC6258_04628.
* L-Homoserine <=> O-Succinyl-L-homoserine. Succinyl-CoA + L-Homoserine <=> CoA + O-Succinyl-L-homoserine (R01777, EC 2.3.1.46). Catalysed by homoserine O-acetyltransferase/O-succinyltransferase: YC6258_00868.
* Succinate <=> Succinyl-CoA. ATP + Succinate + CoA <=> ADP + Orthophosphate + Succinyl-CoA (R00405, EC 6.2.1.5). Catalysed by succinyl-CoA synthetase alpha subunit: YC6258_03338; succinyl-CoA synthetase beta subunit: YC6258_03337.
* Succinate <=> Fumarate. Quinone + Succinate <=> Hydroquinone + Fumarate (R02164, EC 1.3.5.1). Catalysed by succinate dehydrogenase flavoprotein subunit: YC6258_03332; succinate dehydrogenase iron-sulfur subunit: YC6258_03333; succinate dehydrogenase cytochrome b subunit: YC6258_03330; succinate dehydrogenase membrane anchor subunit: YC6258_03331; succinate dehydrogenase flavoprotein subunit: YC6258_04247; succinate dehydrogenase iron-sulfur subunit: YC6258_04246; succinate dehydrogenase subunit C: YC6258_04245; succinate dehydrogenase subunit D: YC6258_04244.
* L-Threonine <=> Glycine. L-Threonine <=> Glycine + Acetaldehyde (R00751, EC 4.1.2.48). Catalysed by threonine aldolase: YC6258_04973.
* L-Threonine <=> 2-Oxobutanoate. L-Threonine <=> 2-Oxobutanoate + Ammonia (R00996, EC 4.3.1.19). Catalysed by threonine dehydratase: YC6258_00517, YC6258_02319.
* Penicillin <=> 6-Aminopenicillanate. Penicillin + H2O <=> Carboxylate + 6-Aminopenicillanate (R02170, EC 3.5.1.11). Catalysed by penicillin G amidase: YC6258_04261, YC6258_04827, YC6258_05122.
* Fe-coproporphyrin III <=> Coproporphyrin III. Fe-coproporphyrin III + 2 H+ <=> Coproporphyrin III + Fe2+ (R11329, EC 4.99.1.9). Catalysed by protoporphyrin/coproporphyrin ferrochelatase: YC6258_00877.
* Aminofructose 6-phosphate <=> Iminoerythrose 4-phosphate. Aminofructose 6-phosphate + D-Ribose 5-phosphate <=> Iminoerythrose 4-phosphate + Sedoheptulose 7-phosphate (R06590, EC 2.2.1.1). Catalysed by transketolase: YC6258_00510.
* AMP <=> ADP. ATP + AMP <=> 2 ADP (R00127, EC 2.7.4.3). Catalysed by adenylate kinase: YC6258_04495.
* IMP <=> 1-(5'-Phosphoribosyl)-5-formamido-4-imidazolecarboxamide. IMP + H2O <=> 1-(5'-Phosphoribosyl)-5-formamido-4-imidazolecarboxamide (R01127, EC 3.5.4.10). Catalysed by phosphoribosylaminoimidazolecarboxamide formyltransferase / IMP cyclohydrolase: YC6258_02363.
* IMP <=> Xanthosine 5'-phosphate. IMP + NAD+ + H2O <=> Xanthosine 5'-phosphate + NADH + H+ (R01130, EC 1.1.1.205). Catalysed by IMP dehydrogenase: YC6258_02461.
* Xanthosine 5'-phosphate <=> Xanthine. Xanthosine 5'-phosphate + Diphosphate <=> Xanthine + 5-Phospho-alpha-D-ribose 1-diphosphate (R02142, EC 2.4.2.8). Catalysed by hypoxanthine phosphoribosyltransferase: YC6258_05689.
* Xanthosine 5'-phosphate <=> Xanthosine. Xanthosine 5'-phosphate + H2O <=> Xanthosine + Orthophosphate (R02719, EC 3.1.3.5). Catalysed by 5'-nucleotidase: YC6258_01115; 5'-nucleotidase / UDP-sugar diphosphatase: YC6258_05687.
* Xanthosine <=> Xanthine. Xanthosine + Orthophosphate <=> Xanthine + alpha-D-Ribose 1-phosphate (R02297, EC 2.4.2.1). Catalysed by purine-nucleoside phosphorylase: YC6258_01004; purine/pyrimidine-nucleoside phosphorylase: YC6258_04534.
* L-Asparagine <=> L-Aspartate. L-Asparagine + H2O <=> L-Aspartate + Ammonia (R00485, EC 3.5.1.1). Catalysed by L-asparaginase: YC6258_00133, YC6258_04708; L-asparaginase / beta-aspartyl-peptidase: YC6258_00020.
* Sulfate <=> Adenylyl sulfate. ATP + Sulfate <=> Diphosphate + Adenylyl sulfate (R00529, EC 2.7.7.4). Catalysed by bifunctional enzyme CysN/CysC: YC6258_05318; sulfate adenylyltransferase subunit 1: YC6258_04464; sulfate adenylyltransferase subunit 2: YC6258_04463, YC6258_05319.
* L-Asparagine <=> L-Aspartate. ATP + L-Aspartate + L-Glutamine + H2O <=> AMP + Diphosphate + L-Asparagine + L-Glutamate (R00578, EC 6.3.5.4). Catalysed by asparagine synthase (glutamine-hydrolysing): YC6258_04514.
* (S)-Lactate <=> Pyruvate. (S)-Lactate + NAD+ <=> Pyruvate + NADH + H+ (R00703, EC 1.1.1.27). Catalysed by L-lactate dehydrogenase: YC6258_05923.
* Ethanol <=> Acetaldehyde. Ethanol + NADP+ <=> Acetaldehyde + NADPH + H+ (R00746, EC 1.1.1.2). Catalysed by alcohol dehydrogenase (NADP+): YC6258_04001.
* Ethanol <=> Acetaldehyde. Ethanol + NAD+ <=> Acetaldehyde + NADH + H+ (R00754, EC 1.1.1.1). Catalysed by S-(hydroxymethyl)glutathione dehydrogenase / alcohol dehydrogenase: YC6258_04188; acetaldehyde dehydrogenase / alcohol dehydrogenase: YC6258_04924; alcohol dehydrogenase, propanol-preferring: YC6258_02120, YC6258_04088.
* 5-Phosphoribosylamine <=> 5-Phospho-alpha-D-ribose 1-diphosphate. 5-Phosphoribosylamine + Diphosphate + L-Glutamate <=> L-Glutamine + 5-Phospho-alpha-D-ribose 1-diphosphate + H2O (R01072, EC 2.4.2.14). Catalysed by amidophosphoribosyltransferase: YC6258_02957.
* L-Leucine <=> 4-Methyl-2-oxopentanoate. L-Leucine + 2-Oxoglutarate <=> 4-Methyl-2-oxopentanoate + L-Glutamate (R01090, EC 2.6.1.42). Catalysed by branched-chain amino acid aminotransferase: YC6258_01867, YC6258_04611.
* Butanoyl-CoA <=> Crotonoyl-CoA. Butanoyl-CoA + NAD+ <=> Crotonoyl-CoA + NADH + H+ (R01171, EC 1.3.1.44). Catalysed by enoyl-[acyl-carrier protein] reductase / trans-2-enoyl-CoA reductase (NAD+): YC6258_03357.
* alpha-D-Glucose <=> beta-D-Glucose (R01602, EC 5.1.3.3). Catalysed by aldose 1-epimerase: YC6258_04342.
* beta-D-Glucose <=> beta-D-Glucose 6-phosphate. ATP + beta-D-Glucose <=> ADP + beta-D-Glucose 6-phosphate (R01600, EC 2.7.1.2). Catalysed by glucokinase: YC6258_02926.
* Apo-[acyl-carrier protein] <=> Acyl-carrier protein. CoA + Apo-[acyl-carrier protein] <=> Adenosine 3',5'-bisphosphate + Acyl-carrier protein (R01625, EC 2.7.8.7). Catalysed by enterobactin synthetase component D / holo-[acyl-carrier protein] synthase: YC6258_01220, YC6258_03592.
* alpha-D-Glucose <=> alpha-D-Glucose 6-phosphate. ATP + alpha-D-Glucose <=> ADP + alpha-D-Glucose 6-phosphate (R01786, EC 2.7.1.2). Catalysed by glucokinase: YC6258_02926.
* (S)-3-Hydroxybutanoyl-CoA <=> Acetoacetyl-CoA. (S)-3-Hydroxybutanoyl-CoA + NAD+ <=> Acetoacetyl-CoA + NADH + H+ (R01975, EC 1.1.1.35). Catalysed by 3-hydroxyacyl-CoA dehydrogenase / enoyl-CoA hydratase / 3-hydroxybutyryl-CoA epimerase / enoyl-CoA isomerase: YC6258_03325.
* Prunasin <=> Mandelonitrile. Prunasin + H2O <=> Mandelonitrile + D-Glucose (R02558, EC 3.2.1.21). Catalysed by beta-glucosidase: YC6258_00326, YC6258_01587, YC6258_03584; beta-glucosidase: YC6258_00217, YC6258_02296.
* Prunasin <=> Amygdalin. Prunasin + D-Glucose <=> Amygdalin + H2O (R02985, EC 3.2.1.21). Catalysed by beta-glucosidase: YC6258_00326, YC6258_01587, YC6258_03584; beta-glucosidase: YC6258_00217, YC6258_02296.
* (S)-3-Hydroxybutanoyl-CoA <=> Crotonoyl-CoA. (S)-3-Hydroxybutanoyl-CoA <=> Crotonoyl-CoA + H2O (R03026, EC 4.2.1.17). Catalysed by 3-hydroxyacyl-CoA dehydrogenase / enoyl-CoA hydratase / 3-hydroxybutyryl-CoA epimerase / enoyl-CoA isomerase: YC6258_03325.
* 5-Phosphoribosylamine <=> 5'-Phosphoribosylglycinamide. ATP + 5-Phosphoribosylamine + Glycine <=> ADP + Orthophosphate + 5'-Phosphoribosylglycinamide (R04144, EC 6.3.4.13). Catalysed by phosphoribosylamine---glycine ligase: YC6258_02362.
* 5'-Phosphoribosylglycinamide <=> 5'-Phosphoribosyl-N-formylglycinamide. 10-Formyltetrahydrofolate + 5'-Phosphoribosylglycinamide <=> Tetrahydrofolate + 5'-Phosphoribosyl-N-formylglycinamide (R04325, EC 2.1.2.2). Catalysed by phosphoribosylglycinamide formyltransferase 1: YC6258_03861.
* 5'-Phosphoribosyl-N-formylglycinamide <=> 2-(Formamido)-N1-(5'-phosphoribosyl)acetamidine. ATP + 5'-Phosphoribosyl-N-formylglycinamide + L-Glutamine + H2O <=> ADP + Orthophosphate + 2-(Formamido)-N1-(5'-phosphoribosyl)acetamidine + L-Glutamate (R04463, EC 6.3.5.3). Catalysed by phosphoribosylformylglycinamidine synthase: YC6258_03942.
* 2-(Formamido)-N1-(5'-phosphoribosyl)acetamidine <=> Aminoimidazole ribotide. ATP + 2-(Formamido)-N1-(5'-phosphoribosyl)acetamidine <=> ADP + Orthophosphate + Aminoimidazole ribotide (R04208, EC 6.3.3.1). Catalysed by phosphoribosylformylglycinamidine cyclo-ligase: YC6258_03860.
* Aminoimidazole ribotide <=> 5-Carboxyamino-1-(5-phospho-D-ribosyl)imidazole. ATP + Aminoimidazole ribotide + HCO3- <=> ADP + Orthophosphate + 5-Carboxyamino-1-(5-phospho-D-ribosyl)imidazole (R07404, EC 6.3.4.18). Catalysed by 5-(carboxyamino)imidazole ribonucleotide synthase: YC6258_00722.
* 5-Carboxyamino-1-(5-phospho-D-ribosyl)imidazole <=> 1-(5-Phospho-D-ribosyl)-5-amino-4-imidazolecarboxylate (R07405, EC 5.4.99.18). Catalysed by 5-(carboxyamino)imidazole ribonucleotide mutase: YC6258_00721.
* 1-(5-Phospho-D-ribosyl)-5-amino-4-imidazolecarboxylate <=> 1-(5'-Phosphoribosyl)-5-amino-4-(N-succinocarboxamide)-imidazole. ATP + 1-(5-Phospho-D-ribosyl)-5-amino-4-imidazolecarboxylate + L-Aspartate <=> ADP + Orthophosphate + 1-(5'-Phosphoribosyl)-5-amino-4-(N-succinocarboxamide)-imidazole (R04591, EC 6.3.2.6). Catalysed by phosphoribosylaminoimidazole-succinocarboxamide synthase: YC6258_02596.
* 1-(5'-Phosphoribosyl)-5-amino-4-(N-succinocarboxamide)-imidazole <=> 1-(5'-Phosphoribosyl)-5-amino-4-imidazolecarboxamide. 1-(5'-Phosphoribosyl)-5-amino-4-(N-succinocarboxamide)-imidazole <=> Fumarate + 1-(5'-Phosphoribosyl)-5-amino-4-imidazolecarboxamide (R04559, EC 4.3.2.2). Catalysed by adenylosuccinate lyase: YC6258_01031, YC6258_03354.
* 1-(5'-Phosphoribosyl)-5-amino-4-imidazolecarboxamide <=> 1-(5'-Phosphoribosyl)-5-formamido-4-imidazolecarboxamide. 10-Formyltetrahydrofolate + 1-(5'-Phosphoribosyl)-5-amino-4-imidazolecarboxamide <=> Tetrahydrofolate + 1-(5'-Phosphoribosyl)-5-formamido-4-imidazolecarboxamide (R04560, EC 2.1.2.3). Catalysed by phosphoribosylaminoimidazolecarboxamide formyltransferase / IMP cyclohydrolase: YC6258_02363.
* (2S,3S)-3-Hydroxy-2-methylbutanoyl-CoA <=> 2-Methylacetoacetyl-CoA. (2S,3S)-3-Hydroxy-2-methylbutanoyl-CoA + NAD+ <=> 2-Methylacetoacetyl-CoA + NADH + H+ (R04203, EC 1.1.1.35). Catalysed by 3-hydroxyacyl-CoA dehydrogenase / enoyl-CoA hydratase / 3-hydroxybutyryl-CoA epimerase / enoyl-CoA isomerase: YC6258_03325.
* (2S,3S)-3-Hydroxy-2-methylbutanoyl-CoA <=> 2-Methylbut-2-enoyl-CoA. (2S,3S)-3-Hydroxy-2-methylbutanoyl-CoA <=> 2-Methylbut-2-enoyl-CoA + H2O (R04204, EC 4.2.1.17). Catalysed by 3-hydroxyacyl-CoA dehydrogenase / enoyl-CoA hydratase / 3-hydroxybutyryl-CoA epimerase / enoyl-CoA isomerase: YC6258_03325.
* 2-Octaprenyl-6-methoxy-1,4-benzoquinone <=> 2-Octaprenyl-3-methyl-6-methoxy-1,4-benzoquinone. 2-Octaprenyl-6-methoxy-1,4-benzoquinone + S-Adenosyl-L-methionine <=> 2-Octaprenyl-3-methyl-6-methoxy-1,4-benzoquinone + S-Adenosyl-L-homocysteine (R04990). Catalysed by demethylmenaquinone methyltransferase / 2-methoxy-6-polyprenyl-1,4-benzoquinol methylase: YC6258_01068.
* 2-Octaprenyl-3-methyl-5-hydroxy-6-methoxy-1,4-benzoquinone <=> Ubiquinone-8. 2-Octaprenyl-3-methyl-5-hydroxy-6-methoxy-1,4-benzoquinone + S-Adenosyl-L-methionine <=> Ubiquinone-8 + S-Adenosyl-L-homocysteine (R05614, EC 2.1.1.64). Catalysed by 2-polyprenyl-6-hydroxyphenyl methylase / 3-demethylubiquinone-9 3-methyltransferase: YC6258_04421.
* UDP-glucose <=> D-Glucose 1-phosphate. UTP + D-Glucose 1-phosphate <=> Diphosphate + UDP-glucose (R00289, EC 2.7.7.9). Catalysed by UTP--glucose-1-phosphate uridylyltransferase: YC6258_02916.
* D-Fructose <=> D-Fructose 6-phosphate. ATP + D-Fructose <=> ADP + D-Fructose 6-phosphate (R00760, EC 2.7.1.4). Catalysed by fructokinase: YC6258_00565.
* Sucrose <=> D-Fructose. Sucrose + H2O <=> D-Fructose + D-Glucose (R00801, EC 3.2.1.20). Catalysed by alpha-glucosidase: YC6258_00466, YC6258_01741, YC6258_04008.
* Enzyme N6-(dihydrolipoyl)lysine + NAD+ <=> Enzyme N6-(lipoyl)lysine + NADH + H+ (R07618, EC 1.8.1.4). Catalysed by dihydrolipoyl dehydrogenase: YC6258_03336, YC6258_05375.

Other genes on the map
* YC6258_00879: rhodanese-related sulfurtransferase [K02439; EC 2.8.1.1]
* YC6258_04989: rhodanese-related sulfurtransferase [K02439; EC 2.8.1.1]
* YC6258_00545: putative amidohydrolase [K12251; EC 3.5.1.53]
* YC6258_01225: putative lipid carrier protein [K24843]

Modules complete in this genome
* Valine/isoleucine biosynthesis, pyruvate => valine / 2-oxobutanoate => isoleucine (M00019)
* Cysteine biosynthesis, serine => cysteine (M00021)
* Shikimate pathway, phosphoenolpyruvate + erythrose-4P => chorismate (M00022)
* Tryptophan biosynthesis, chorismate => tryptophan (M00023)
* Histidine biosynthesis, PRPP => histidine (M00026)
* Glyoxylate cycle (M00012)
* Menaquinone biosynthesis, chorismate (+ polyprenyl-PP) => menaquinol (M00116)
* Pantothenate biosynthesis, valine/L-aspartate => pantothenate (M00119)
* Threonine biosynthesis, aspartate => homoserine => threonine (M00018)
* Heme biosynthesis, plants and bacteria, glutamate => heme (M00121)
* Leucine biosynthesis, 2-oxoisovalerate => 2-oxoisocaproate (M00432)
* Siroheme biosynthesis, glutamyl-tRNA => siroheme (M00846)
* dTDP-L-Rha biosynthesis, Glc-1P => dTDP-L-Rha (M00793)

Related pathways
* Glycolysis / Gluconeogenesis; Citrate cycle (TCA cycle); Pentose phosphate pathway; Ascorbate and aldarate metabolism; Ubiquinone and other terpenoid-quinone biosynthesis; Arginine biosynthesis; Purine metabolism; Alanine, aspartate and glutamate metabolism; Glycine, serine and threonine metabolism; Monobactam biosynthesis; Cysteine and methionine metabolism; Valine, leucine and isoleucine degradation; Valine, leucine and isoleucine biosynthesis; Lysine biosynthesis; Carbapenem biosynthesis; Histidine metabolism; Tryptophan metabolism; Phenylalanine, tyrosine and tryptophan biosynthesis; Novobiocin biosynthesis; Cyanoamino acid metabolism; Starch and sucrose metabolism; Streptomycin biosynthesis; Polyketide sugar unit biosynthesis; Acarbose and validamycin biosynthesis; Glycerophospholipid metabolism; alpha-Linolenic acid metabolism; Glyoxylate and dicarboxylate metabolism; Butanoate metabolism; Riboflavin metabolism; Pantothenate and CoA biosynthesis; Porphyrin metabolism; Terpenoid backbone biosynthesis; Biosynthesis of various alkaloids; Biosynthesis of various plant secondary metabolites; Biosynthesis of siderophore group nonribosomal peptides; Biosynthesis of vancomycin group antibiotics
